Rhodopseudomonas palustris CGA009 (ModelSEED/ProjectNotebooks): Carotenoid biosynthesis
Organism: Rhodopseudomonas palustris CGA009
3 reactions and 4 genes.
The model file names no subsystems; reactions are grouped by the subsystem or pathway that their identifiers have in BiGG, VMH, KEGG or MetaCyc, so a group may be only a fragment of its pathway.

- 2 Geranylgeranyl diphosphate → PPi + Prephytoene diphosphate in the cytosol. Geranylgeranyl-diphosphate:geranylgeranyl-diphosphate (EC 2.5.1.32, 2.5.1.99), encoded by peg_3722 or peg_3723 or peg_1505 or peg_2814.
- Prephytoene diphosphate → 15-cis-Phytoene + PPi in the cytosol. prephytoene diphosphate:geranylgeranyl-diphosphate (EC 2.5.1.32), encoded by peg_3722 or peg_3723 or peg_1505 or peg_2814.
- Prephytoene diphosphate → Phytoene + PPi in the cytosol. prephytoene diphosphate:geranylgeranyl-diphosphate (EC 2.5.1.32), encoded by peg_3722 or peg_3723 or peg_1505 or peg_2814.